filtered-Reactions.tbl (DriesClose/Validation-PaRMMoSaHN): 9-cis, 11-trans-octadecadienoyl-CoA degradation (isomerase-dependent, yeast)
Organism: an organism or community that the file does not name
24 reactions and 3 genes.

- CoA + 3-Oxoadipyl-CoA -> Acetyl-CoA + Succinyl-CoA in the cytosol. Succinyl-CoA:acetyl-CoA C-acyltransferase (EC 2.3.1.9, 2.3.1.16), encoded by EGBHEG_13825 or EGBHEG_24725.
- Acetyl-CoA + Propionyl-CoA <-> CoA + 2-Methylacetoacetyl-CoA in the cytosol. acetyl-CoA:propanoyl-CoA 2-C-acetyltransferase (EC 2.3.1.9, 2.3.1.16), encoded by EGBHEG_13825 or EGBHEG_24725.
- Acetyl-CoA + Butyryl-CoA <-> CoA + 3-Oxohexanoyl-CoA in the cytosol. butanoyl-CoA:acetyl-CoA C-butanoyltransferase (EC 2.3.1.9, 2.3.1.16), encoded by EGBHEG_13825 or EGBHEG_24725.
- Acetyl-CoA + Octanoyl-CoA <-> CoA + 3-Oxodecanoyl-CoA in the cytosol. Octanoyl-CoA:acetyl-CoA C-acyltransferase (EC 2.3.1.9, 2.3.1.16), encoded by EGBHEG_13825 or EGBHEG_24725.
- Acetyl-CoA + Myristoyl-CoA <-> CoA + 3-Oxopalmitoyl-CoA in the cytosol. myristoyl-CoA:acetylCoA C-myristoyltransferase (EC 2.3.1.9, 2.3.1.16), encoded by EGBHEG_13825 or EGBHEG_24725.
- Acetyl-CoA + Decanoyl-CoA <-> CoA + 3-Oxododecanoyl-CoA in the cytosol. Decanoyl-CoA:acetyl-CoA C-acyltransferase (EC 2.3.1.9, 2.3.1.16), encoded by EGBHEG_13825 or EGBHEG_24725.
- Acetyl-CoA + Hexanoyl-CoA <-> CoA + 3-Oxooctanoyl-CoA in the cytosol. Hexanoyl-CoA:acetyl-CoA C-acyltransferase (EC 2.3.1.9, 2.3.1.16), encoded by EGBHEG_13825 or EGBHEG_24725.
- CoA + Benzoyl acetyl-CoA <-> H+ + Acetyl-CoA + Benzoyl-CoA in the cytosol. rxn03796 (EC 2.3.1.9, 2.3.1.16), encoded by EGBHEG_13825 or EGBHEG_24725.
- Acetyl-CoA + Acyl-CoA <-> CoA + 3-Oxoacyl-CoA in the cytosol. Acyl-CoA:acetyl-CoA C-acyltransferase (EC 2.3.1.9, 2.3.1.16), encoded by EGBHEG_13825 or EGBHEG_24725.
- Acetyl-CoA + Lauroyl-CoA <-> CoA + 3-Oxotetradecanoyl-CoA in the cytosol. Lauroyl-CoA:acetyl-CoA C-acyltransferase (EC 2.3.1.9, 2.3.1.16), encoded by EGBHEG_13825 or EGBHEG_24725.
- Acetyl-CoA + OPC6-CoA <-> CoA + 3-Oxo-OPC8-CoA in the cytosol. rxn07681 (EC 2.3.1.9, 2.3.1.16), encoded by EGBHEG_13825 or EGBHEG_24725.
- Acetyl-CoA + OPC4-CoA <-> CoA + 3-Oxo-OPC6-CoA in the cytosol. rxn07685 (EC 2.3.1.9, 2.3.1.16), encoded by EGBHEG_13825 or EGBHEG_24725.
- Acetyl-CoA + (+)-7-Isojasmonic acid CoA <-> CoA + 3-Oxo-OPC4-CoA in the cytosol. rxn07689 (EC 2.3.1.9, 2.3.1.16), encoded by EGBHEG_13825 or EGBHEG_24725.
- Acetyl-CoA + (4Z,7Z,10Z,13Z,16Z,19Z)-Docosahexaenoyl-CoA <-> CoA + (6Z,9Z,12Z,15Z,18Z,21Z)-3-Oxotetracosahexa-6,9,12,15,18,21-enoyl-CoA in the cytosol. rxn07727 (EC 2.3.1.9, 2.3.1.16), encoded by EGBHEG_13825 or EGBHEG_24725.
- Acetyl-CoA + (4Z,7Z,10Z,13Z,16Z)-Docosapentaenoyl-CoA <-> CoA + (6Z,9Z,12Z,15Z,18Z)-3-Oxotetracosapenta-6,9,12,15,18-enoyl-CoA in the cytosol. rxn07743 (EC 2.3.1.9, 2.3.1.16), encoded by EGBHEG_13825 or EGBHEG_24725.
- CoA + 7-Methyl-3-oxo-6-octenoyl-CoA <-> Acetyl-CoA + 5-Methylhex-4-enoyl-CoA in the cytosol. 7-methyl-3-oxo-6-octenoyl-CoA:acetyl-CoA C-acyltransferase (EC 2.3.1.9, 2.3.1.16), encoded by EGBHEG_13825 or EGBHEG_24725.
- CoA + 5-Methyl-3-oxo-4-hexenoyl-CoA <-> H+ + Acetyl-CoA + Dimethylacryloyl-CoA in the cytosol. 3-methylcrotonyl-CoA:acetyl-CoA C-acyltransferase (EC 2.3.1.9, 2.3.1.16), encoded by EGBHEG_13825 or EGBHEG_24725.
- CoA + 3alpha,7alpha-Dihydroxy-5beta-24-oxocholestanoyl-CoA -> Propionyl-CoA + Chenodeoxyglycocholoyl-CoA in the cytosol. acetyl-CoA C-acyltransferase, putative / 3-ketoacyl-CoA thiolase, putative (EC 2.3.1.9, 2.3.1.16), encoded by EGBHEG_13825 or EGBHEG_24725.
- CoA + 3-Oxostearoyl-CoA -> H+ + Acetyl-CoA + Palmitoyl-CoA in the cytosol. 3-ketoacyl-CoA thiolase (EC 2.3.1.9, 2.3.1.16), encoded by EGBHEG_13825 or EGBHEG_24725.
- O2 + Palmitoyl-CoA -> H2O2 + (2E)-Hexadecenoyl-CoA in the cytosol. acyl-CoA oxidase (hexadecanoyl-CoA), peroxisomal (EC 1.3.3.6), encoded by EGBHEG_25185.
- H+ + O2 + strcoa -> H2O2 + (2E)-Octadecenoyl-CoA in the cytosol. acyl-CoA oxidase (octadecanoyl-CoA), peroxisomal (EC 1.3.3.6), encoded by EGBHEG_25185.
- O2 + Myristoyl-CoA -> H2O2 + (2E)-Tetradecenoyl-CoA in the cytosol. acyl-CoA oxidase (EC 1.3.3.6), encoded by EGBHEG_25185.
- O2 + Lauroyl-CoA -> H2O2 + (2E)-Dodecenoyl-CoA in the cytosol. acyl-CoA oxidase (dodecanoyl-CoA), peroxisomal (EC 1.3.3.6), encoded by EGBHEG_25185.
- O2 + Decanoyl-CoA -> H2O2 + (2E)-Decenoyl-CoA in the cytosol. acyl-CoA oxidase (decanoyl-CoA), peroxisomal (EC 1.3.3.6), encoded by EGBHEG_25185.